KBase model GCF_001655245.1: genome-scale metabolic model of Mycolicibacterium vaccae 95051

The model has 1327 reactions, 1175 metabolites and 1229 genes. Metabolites by compartment: cytosol 1070, extracellular space 105.
The model file names no subsystems; reactions are grouped by the subsystem or pathway that their identifiers have in BiGG, VMH, KEGG or MetaCyc, so a group may be only a fragment of its pathway.

Subsystems (reactions, genes):
- Reactions with no subsystem: 262, 352
- Exchange and demand reactions: 108, 0
- Glycerophospholipid metabolism: 98, 19
- Transport: 68, 77
- Purine metabolism: 52, 67
- Transport, Inner Membrane: 37, 65
- Fatty acid biosynthesis: 36, 107
- Porphyrin and chlorophyll metabolism: 35, 25
- Pyrimidine metabolism: 34, 35
- Glycine, serine and threonine metabolism: 25, 40
- Valine, leucine and isoleucine degradation: 23, 77
- Arginine and proline metabolism: 21, 45
- Phenylalanine, tyrosine and tryptophan biosynthesis: 19, 20
- Glycolysis / Gluconeogenesis: 18, 64
- Fatty acid elongation: 17, 57
- Ubiquinone and other terpenoid-quinone biosynthesis: 17, 16
- Alanine, aspartate and glutamate metabolism: 17, 39
- Pentose phosphate pathway: 16, 18
- Oxidative Phosphorylation: 15, 34
- Folate biosynthesis: 13, 9
- Inorganic Ion Transport and Metabolism: 13, 22
- Starch and sucrose metabolism: 13, 12
- Terpenoid backbone biosynthesis: 13, 15
- Nicotinate and nicotinamide metabolism: 12, 12
- Cysteine and methionine metabolism: 12, 16
- Glyoxylate and dicarboxylate metabolism: 12, 42
- Pyruvate metabolism: 11, 13
- Citrate cycle (TCA cycle): 11, 9
- Pantothenate and CoA biosynthesis: 11, 12
- Histidine metabolism: 11, 38
- Phenylalanine metabolism: 10, 15
- Benzoate degradation: 9, 14
- Fructose and mannose metabolism: 9, 14
- Pentose and glucuronate interconversions: 9, 12
- Riboflavin metabolism: 9, 6
- Valine, leucine and isoleucine biosynthesis: 9, 9
- Propanoate metabolism: 8, 11
- Lysine biosynthesis: 8, 6
- Amino sugar and nucleotide sugar metabolism: 8, 11
- Cofactor and Prosthetic Group Biosynthesis: 7, 12
- Peptidoglycan biosynthesis: 7, 8
- One carbon pool by folate: 7, 9
- Nitrogen metabolism: 7, 9
- Inositol phosphate metabolism: 7, 7
- Fatty Acid Degradation: 7, 81
- Streptomycin biosynthesis: 6, 9
- Vitamin B6 metabolism: 6, 9
- Thiamine metabolism: 6, 5
- beta-Alanine metabolism: 5, 60
- Alternate Carbon Metabolism: 5, 4
- Tyrosine metabolism: 5, 4
- Galactose metabolism: 5, 11
- Sulfur metabolism: 4, 5
- Synthesis and degradation of ketone bodies: 4, 7
- Biotin metabolism: 4, 5
- Glycerolipid metabolism: 4, 42
- Carotenoid biosynthesis: 3, 1
- Methane metabolism: 3, 4
- Transport, extracellular: 3, 3
- Taurine and hypotaurine metabolism: 3, 3
- Carbon fixation in photosynthetic organisms: 3, 6
- Citric Acid Cycle: 3, 10
- D-Glutamine and D-glutamate metabolism: 3, 3
- Naphthalene degradation: 3, 2
- Cysteine Metabolism: 2, 3
- Transport, Vacuolar: 2, 1
- catechol degradation to beta-ketoadipate: 2, 2
- Aminobenzoate degradation: 2, 4
- Transport, Outer Membrane Porin: 2, 5
- superpathway of chorismate metabolism: 2, 1
- Lysine degradation: 2, 34
- Glutathione metabolism: 2, 11
- adenosylcobalamin biosynthesis II (aerobic): 2, 2
- D-Alanine metabolism: 2, 1
- aerobic respiration I (cytochrome c): 2, 13
- long-chain fatty acid activation: 2, 51
- Biosynthesis of siderophore group nonribosomal peptides: 1, 3
- (aminomethyl)phosphonate degradation: 1, 1
- Methionine Metabolism: 1, 1
- Polycyclic aromatic hydrocarbon degradation: 1, 2
- Purine and Pyrimidine Biosynthesis: 1, 1
- Cyanoamino acid metabolism: 1, 4
- Vitamin B12 metabolism: 1, 1
- Teichoic acid biosynthesis: 1, 2
- superpathway of phospholipid biosynthesis I (bacteria): 1, 1
- Peptidoglycan Metabolism: 1, 5
- L-idonate degradation: 1, 1
- superoxide radicals degradation: 1, 1
- choline-O-sulfate degradation: 1, 1
- TCA cycle VII (acetate-producers): 1, 1
- Dioxin degradation: 1, 2
- Oxidoreduction of electron transfer metabolites: 1, 15
- rubber biosynthesis: 1, 1
- Alanine and Aspartate Metabolism: 1, 3
- Lipids: 1, 19
- formaldehyde oxidation II (glutathione-dependent): 1, 1
- heterolactic fermentation: 1, 2
- ATP biosynthesis: 1, 6
- Butanoate metabolism: 1, 52
- acetoin degradation: 1, 2
- ophiobolin F biosynthesis: 1, 2
- enterobacterial common antigen biosynthesis: 1, 1
- L-carnitine degradation I: 1, 2
- Quinone Biosynthesis: 1, 2
- Selenocompound metabolism: 1, 1
- pyruvate fermentation to hexanol (engineered): 1, 19
- pyruvate to cytochrome bo oxidase electron transfer: 1, 2
- L-valine degradation I: 1, 1
- Valine, leucine, and isoleucine metabolism: 1, 9
- Central Metabolism: 1, 2
- Carbon fixation pathways in prokaryotes: 1, 9
- superpathway of cytosolic glycolysis (plants), pyruvate dehydrogenase and TCA cycle: 1, 1
- Channel-type facilitator: 1, 3
- Styrene degradation: 1, 3
- trehalose biosynthesis I: 1, 1
- Inositol Metabolism: 1, 1
- Nucleotide Metabolism: 1, 1
- arsenic detoxification (mammals): 1, 1
- superpathway of histidine, purine, and pyrimidine biosynthesis: 1, 1
- Tryptophan metabolism: 1, 3
- Respiration: 1, 2
- sedoheptulose bisphosphate bypass: 1, 1
- Alternate Carbon: 1, 1
- superpathway of purine nucleotides de novo biosynthesis II: 1, 2
- pentose phosphate pathway (oxidative branch) I: 1, 1
- Fatty acid activation: 1, 51
- poly(ribitol phosphate) wall teichoic acid biosynthesis I (B. subtilis): 1, 0
- Fatty acid synthesis: 1, 0
- Threonine and Lysine Metabolism: 1, 0
- L-lysine biosynthesis I: 1, 0

Biomass reaction GramPositiveBiomass auto biomass: 41.2914 ATP + 0.00793966 NAD + 0.00793966 NADP + 0.00793966 CoA + 0.00793966 FAD + 0.00793966 Pyridoxal phosphate + 0.00793966 S-Adenosyl-L-methionine + 0.261005 L-Glutamate + 0.00793966 Heme + 0.00793966 Mn2+ + 0.409331 Glycine + 0.00793966 Zn2+ + 0.267561 L-Alanine + 0.0424026 GTP + 0.323695 L-Lysine + 0.148326 L-Aspartate + 0.00793966 GSH + 0.00793966 Sulfate + 0.193398 L-Arginine + 0.0261242 CTP + 0.261005 L-Glutamine + 0.216753 L-Serine + 0.00793966 TPP + 0.00793966 Cu2+ + 0.113498 L-Methionine + 0.0282247 UTP + 0.00793966 Ca2+ + 0.0544956 L-Tryptophan + 0.176189 L-Phenylalanine + 41.257 H+ + 0.11104 L-Tyrosine + 0.056954 L-Cysteine + 0.00793966 Tetrahydrofolate + 0.00793966 Cl- + 0.34746 L-Leucine + 0.00843662 dATP + 0.00793966 Putrescine + 0.0819482 L-Histidine + 0.161028 L-Proline + 0.148326 L-Asparagine + 0.00793966 Co2+ + 0.307716 L-Valine + 0.186842 L-Threonine + 0.00793966 Calomide + 0.00793966 10-Formyltetrahydrofolate + 0.00793966 K+ + 0.00793966 Riboflavin + 0.0184316 dGTP + 0.00793966 Mg + 0.00793966 Spermidine + 0.270429 L-Isoleucine + 0.00793966 5-Methyltetrahydrofolate + 0.0184316 dCTP + 0.00843662 TTP + 0.00793966 Siroheme + 0.00180606 Bactoprenyl diphosphate + 0.00793966 Fe2+ + 0.00793966 fe3 + 0.00180606 tcam + 0.00793966 ACP + 0.00793966 2-Demethylmenaquinone 8 + 0.00793966 Menaquinone 8 + 0.00858713 phosphatidylethanolamine dioctadecanoyl + 0.00858713 Phosphatidylglycerol dioctadecanoyl + 0.00793966 Ubiquinone-8 + 0.00180606 Peptidoglycan polymer (n subunits) + 0.00180606 glycerol teichoic acid (n=45), linked, unsubstituted + 0.00180606 glycerol teichoic acid (n=45), linked, D-ala substituted + 0.00180606 glycerol teichoic acid (n=45), linked, glucose substituted + 0.00858713 Diisoheptadecanoylphosphatidylethanolamine + 0.00858713 Dianteisoheptadecanoylphosphatidylethanolamine + 0.00858713 Diisoheptadecanoylphosphatidylglycerol + 0.00858713 Dianteisoheptadecanoylphosphatidylglycerol + 0.00180606 Stearoyllipoteichoic acid (n=24), linked, unsubstituted + 0.00180606 Isoheptadecanoyllipoteichoic acid (n=24), linked, unsubstituted + 0.00180606 Anteisoheptadecanoyllipoteichoic acid (n=24), linked, unsubstituted + 0.00180606 Stearoyllipoteichoic acid (n=24), linked, glucose substituted + 0.00180606 Isoheptadecanoyllipoteichoic acid (n=24), linked, glucose substituted + 0.00180606 Anteisoheptadecanoyllipoteichoic acid (n=24), linked, glucose substituted + 0.00180606 Stearoyllipoteichoic acid (n=24), linked, N-acetyl-D-glucosamine + 0.00180606 Isoheptadecanoyllipoteichoic acid (n=24), linked, N-acetyl-D-glucosamine + 0.00180606 Anteisoheptadecanoyllipoteichoic acid (n=24), linked, N-acetyl-D-glucosamine + 0.00180606 Stearoyllipoteichoic acid (n=24), linked, D-alanine substituted + 0.00180606 Isoheptadecanoyllipoteichoic acid (n=24), linked, D-alanine substituted + 0.00180606 Anteisoheptadecanoyllipoteichoic acid (n=24), linked, D-alanine substituted + 0.00858713 Stearoylcardiolipin (B. subtilis) + 0.00858713 Isoheptadecanoylcardiolipin (B. subtilis) + 0.00858713 Anteisoheptadecanoylcardiolipin (B. subtilis) + Protein biosynthesis + DNA replication + RNA transcription => 45.354 H2O + 41.257 ADP + 41.2491 Phosphate + 0.184883 PPi + 0.00793966 Dimethylbenzimidazole + 0.00793966 Cobinamide + Biomass + 0.00793966 apo-ACP + 0.00722423 Peptidoglycan polymer (n-1 subunits)